A KEGG organism pathway
Organism: Pantoea vagans C9-1 (Prokaryotes > Bacteria > Enterobacteria > Pantoea) (part 1 of 2)
The steps and any description are KEGG's general ones. This genome's genes are matched to them by orthology.

[Reaction sequence 1]
1) L-Glutamate => L-Glutamyl-tRNA(Glu). tRNA(Glu) + L-Glutamate + ATP <=> L-Glutamyl-tRNA(Glu) + Diphosphate + AMP (R05578, EC 6.1.1.17). Catalysed by glutamyl-tRNA synthetase: gltX (Pvag_2189).
2) L-Glutamyl-tRNA(Glu) => (S)-4-Amino-5-oxopentanoate. L-Glutamyl-tRNA(Glu) + NADPH + H+ <=> (S)-4-Amino-5-oxopentanoate + tRNA(Glu) + NADP+ (R04109, EC 1.2.1.70). Catalysed by glutamyl-tRNA reductase: hemA (Pvag_1073).
3) (S)-4-Amino-5-oxopentanoate => 5-Aminolevulinate. 5-Aminolevulinate <=> (S)-4-Amino-5-oxopentanoate (R02272, EC 5.4.3.8). Catalysed by glutamate-1-semialdehyde 2,1-aminomutase: hemL (Pvag_0191).
4) 5-Aminolevulinate => Porphobilinogen. 2 5-Aminolevulinate <=> Porphobilinogen + 2 H2O (R00036, EC 4.2.1.24). Catalysed by porphobilinogen synthase: hemB (Pvag_3037).
5) Porphobilinogen => Hydroxymethylbilane. 4 Porphobilinogen + H2O <=> Hydroxymethylbilane + 4 Ammonia (R00084, EC 2.5.1.61). Catalysed by hydroxymethylbilane synthase: hemC (Pvag_3401).
6) Hydroxymethylbilane => Uroporphyrinogen III. Hydroxymethylbilane <=> Uroporphyrinogen III + H2O (R03165, EC 4.2.1.75). Catalysed by uroporphyrinogen-III synthase: hemD (Pvag_3400).
7) Uroporphyrinogen III => Coproporphyrinogen III. Uroporphyrinogen III <=> Coproporphyrinogen III + 4 CO2 (R03197, EC 4.1.1.37). Catalysed by uroporphyrinogen decarboxylase: hemE (Pvag_3476).
8) Coproporphyrinogen III => Protoporphyrinogen IX. Coproporphyrinogen III + Oxygen <=> Protoporphyrinogen IX + 2 CO2 + 2 H2O (R03220, EC 1.3.3.3). Catalysed by coproporphyrinogen III oxidase: hemF (Pvag_2217). Alternatively: Coproporphyrinogen III + 2 S-Adenosyl-L-methionine <=> Protoporphyrinogen IX + 2 CO2 + 2 L-Methionine + 2 5'-Deoxyadenosine (R06895, EC 1.3.98.3). Catalysed by oxygen-independent coproporphyrinogen III oxidase: hemN (Pvag_3226).
9) Protoporphyrinogen IX => Protoporphyrin. Protoporphyrinogen IX + 3 Quinone <=> Protoporphyrin + 3 Hydroquinone (R09489, EC 1.3.5.3). Catalysed by menaquinone-dependent protoporphyrinogen oxidase: hemG (Pvag_3446).
10) Protoporphyrin => Heme. Protoporphyrin + Fe2+ <=> Heme + 2 H+ (R00310, EC 4.98.1.1). Catalysed by protoporphyrin/coproporphyrin ferrochelatase: hemH (Pvag_0417).

[Reaction sequence 2]
1) Malonyl-[acyl-carrier protein] => Malonyl-[acp] methyl ester. S-Adenosyl-L-methionine + Malonyl-[acyl-carrier protein] <=> S-Adenosyl-L-homocysteine + Malonyl-[acp] methyl ester (R09543, EC 2.1.1.197). Catalysed by malonyl-CoA O-methyltransferase: bioC (Pvag_0591).
2) Malonyl-[acp] methyl ester => 3-Ketoglutaryl-[acp] methyl ester. Malonyl-[acp] methyl ester + Malonyl-[acyl-carrier protein] <=> 3-Ketoglutaryl-[acp] methyl ester + CO2 + Acyl-carrier protein (R10115, EC 2.3.1.179, 2.3.1.41). Catalysed by 3-oxoacyl-[acyl-carrier-protein] synthase I: fabF2 (Pvag_0844), fabB (Pvag_2137); 3-oxoacyl-[acyl-carrier-protein] synthase II: fabF3 (Pvag_0847), fabF (Pvag_0896), fabF (Pvag_pPag10107).
3) 3-Ketoglutaryl-[acp] methyl ester => 3-Hydroxyglutaryl-[acp] methyl ester. 3-Ketoglutaryl-[acp] methyl ester + NADPH + H+ <=> 3-Hydroxyglutaryl-[acp] methyl ester + NADP+ (R10116, EC 1.1.1.100). Catalysed by 3-oxoacyl-[acyl-carrier protein] reductase: fabG2 (Pvag_0846), fabg1 (Pvag_0894), Pvag_3686.
4) 3-Hydroxyglutaryl-[acp] methyl ester => Enoylglutaryl-[acp] methyl ester. 3-Hydroxyglutaryl-[acp] methyl ester <=> Enoylglutaryl-[acp] methyl ester + H2O (R10117, EC 4.2.1.59). Catalysed by 3-hydroxyacyl-[acyl-carrier-protein] dehydratase: fabZ (Pvag_0213).
5) Enoylglutaryl-[acp] methyl ester => Glutaryl-[acp] methyl ester. Enoylglutaryl-[acp] methyl ester + NADPH + H+ <=> Glutaryl-[acp] methyl ester + NADP+ (R10118, EC 1.3.1.10). Catalysed by enoyl-[acyl-carrier protein] reductase I: fabI (Pvag_1471).
6) Glutaryl-[acp] methyl ester => 3-Ketopimeloyl-[acp] methyl ester. Glutaryl-[acp] methyl ester + Malonyl-[acyl-carrier protein] <=> 3-Ketopimeloyl-[acp] methyl ester + CO2 + Acyl-carrier protein (R10119, EC 2.3.1.179, 2.3.1.41). Catalysed by 3-oxoacyl-[acyl-carrier-protein] synthase I: fabF2, fabB; 3-oxoacyl-[acyl-carrier-protein] synthase II: fabF3, fabF.
7) 3-Ketopimeloyl-[acp] methyl ester => 3-Hydroxypimeloyl-[acp] methyl ester. 3-Ketopimeloyl-[acp] methyl ester + NADPH + H+ <=> 3-Hydroxypimeloyl-[acp] methyl ester + NADP+ (R10120, EC 1.1.1.100). Catalysed by 3-oxoacyl-[acyl-carrier protein] reductase: fabG2, fabg1, Pvag_3686.
8) 3-Hydroxypimeloyl-[acp] methyl ester => Enoylpimeloyl-[acp] methyl ester. 3-Hydroxypimeloyl-[acp] methyl ester <=> Enoylpimeloyl-[acp] methyl ester + H2O (R10121, EC 4.2.1.59). Catalysed by 3-hydroxyacyl-[acyl-carrier-protein] dehydratase: fabZ.
9) Enoylpimeloyl-[acp] methyl ester => Pimeloyl-[acyl-carrier protein] methyl ester. Enoylpimeloyl-[acp] methyl ester + NADPH + H+ <=> Pimeloyl-[acyl-carrier protein] methyl ester + NADP+ (R10122, EC 1.3.1.10). Catalysed by enoyl-[acyl-carrier protein] reductase I: fabI.
10) Pimeloyl-[acyl-carrier protein] methyl ester => Pimeloyl-[acyl-carrier protein]. Pimeloyl-[acyl-carrier protein] methyl ester + H2O <=> Pimeloyl-[acyl-carrier protein] + Methanol (R09725, EC 3.1.1.85). Catalysed by pimeloyl-[acyl-carrier protein] methyl ester esterase: bioH (Pvag_2958).

[Reaction sequence 3]
1) GTP => 2,5-Diamino-6-(5-phospho-D-ribosylamino)pyrimidin-4(3H)-one. GTP + 4 H2O <=> Formate + 2,5-Diamino-6-(5-phospho-D-ribosylamino)pyrimidin-4(3H)-one + 2 Orthophosphate (R00425, EC 3.5.4.25). Catalysed by GTP cyclohydrolase II: ribA (Pvag_1491).
2) 2,5-Diamino-6-(5-phospho-D-ribosylamino)pyrimidin-4(3H)-one => 5-Amino-6-(5'-phosphoribosylamino)uracil. 2,5-Diamino-6-(5-phospho-D-ribosylamino)pyrimidin-4(3H)-one + H2O <=> 5-Amino-6-(5'-phosphoribosylamino)uracil + Ammonia (R03459, EC 3.5.4.26). Catalysed by diaminohydroxyphosphoribosylaminopyrimidine deaminase / 5-amino-6-(5-phosphoribosylamino)uracil reductase: ribD (Pvag_0353).
3) 5-Amino-6-(5'-phosphoribosylamino)uracil => 5-Amino-6-(5'-phospho-D-ribitylamino)uracil. 5-Amino-6-(5'-phospho-D-ribitylamino)uracil + NADP+ <=> 5-Amino-6-(5'-phosphoribosylamino)uracil + NADPH + H+ (R03458, EC 1.1.1.193). Catalysed by diaminohydroxyphosphoribosylaminopyrimidine deaminase / 5-amino-6-(5-phosphoribosylamino)uracil reductase: ribD.
4) 5-Amino-6-(5'-phospho-D-ribitylamino)uracil => 5-Amino-6-(1-D-ribitylamino)uracil. 5-Amino-6-(5'-phospho-D-ribitylamino)uracil + H2O <=> 5-Amino-6-(1-D-ribitylamino)uracil + Orthophosphate (R07280, EC 3.1.3.104). Catalysed by FMN hydrolase / 5-amino-6-(5-phospho-D-ribitylamino)uracil phosphatase: ybjI (Pvag_0472); FMN hydrolase / 5-amino-6-(5-phospho-D-ribitylamino)uracil phosphatase: yigB (Pvag_3407).
5) New starting compound: D-Ribulose 5-phosphate => L-3,4-Dihydroxybutan-2-one 4-phosphate. D-Ribulose 5-phosphate <=> L-3,4-Dihydroxybutan-2-one 4-phosphate + Formate (R07281, EC 4.1.99.12). Catalysed by 3,4-dihydroxy 2-butanone 4-phosphate synthase: ribB (Pvag_2655).
6) 5-Amino-6-(1-D-ribitylamino)uracil + L-3,4-Dihydroxybutan-2-one 4-phosphate => 6,7-Dimethyl-8-(D-ribityl)lumazine. 5-Amino-6-(1-D-ribitylamino)uracil + L-3,4-Dihydroxybutan-2-one 4-phosphate <=> 6,7-Dimethyl-8-(D-ribityl)lumazine + 2 H2O + Orthophosphate (R04457, EC 2.5.1.78). Catalysed by 6,7-dimethyl-8-ribityllumazine synthase: ribH (Pvag_0354), ribH (Pvag_pPag30303).
7) 6,7-Dimethyl-8-(D-ribityl)lumazine => Riboflavin. 2 6,7-Dimethyl-8-(D-ribityl)lumazine <=> Riboflavin + 5-Amino-6-(1-D-ribitylamino)uracil (R00066, EC 2.5.1.9). Catalysed by riboflavin synthase: ribE (Pvag_1167).
8) Riboflavin => FMN. ATP + Riboflavin <=> ADP + FMN (R00549, EC 2.7.1.26). Catalysed by riboflavin kinase / FMN adenylyltransferase: ribF (Pvag_0076).
9) FMN => FAD. ATP + FMN <=> Diphosphate + FAD (R00161, EC 2.7.7.2). Catalysed by riboflavin kinase / FMN adenylyltransferase: ribF.

[Reaction sequence 4]
1) Chorismate <=> 4-Hydroxybenzoate. 4-Hydroxybenzoate + Pyruvate <=> Chorismate (R01302, EC 4.1.3.40). Catalysed by chorismate lyase: ubiC (Pvag_3510).
2) 4-Hydroxybenzoate + all-trans-Polyprenyl diphosphate => 4-Hydroxy-3-polyprenylbenzoate. all-trans-Polyprenyl diphosphate + 4-Hydroxybenzoate <=> 4-Hydroxy-3-polyprenylbenzoate + Diphosphate (R05000, EC 2.5.1.39). Catalysed by 4-hydroxybenzoate polyprenyltransferase: ubiA (Pvag_3511).
3) 4-Hydroxy-3-polyprenylbenzoate => 2-Polyprenylphenol. 2-Polyprenylphenol + CO2 <=> 4-Hydroxy-3-polyprenylbenzoate (R04985, EC 4.1.1.98). Catalysed by 4-hydroxy-3-polyprenylbenzoate decarboxylase: yigC (Pvag_3439); flavin prenyltransferase: ubiX (Pvag_2122), pad (Pvag_pPag30405).
4) 2-Polyprenylphenol => 2-Polyprenyl-6-hydroxyphenol. 2-Polyprenylphenol + NADPH + H+ + Oxygen <=> 2-Polyprenyl-6-hydroxyphenol + NADP+ + H2O (R08768, EC 1.14.13.240). Catalysed by 2-polyprenylphenol 6-hydroxylase: visC (Pvag_2530).
5) 2-Polyprenyl-6-hydroxyphenol => 2-Polyprenyl-6-methoxyphenol. 2-Polyprenyl-6-hydroxyphenol + S-Adenosyl-L-methionine <=> 2-Polyprenyl-6-methoxyphenol + S-Adenosyl-L-homocysteine (R08769, EC 2.1.1.222). Catalysed by 2-polyprenyl-6-hydroxyphenyl methylase / 3-demethylubiquinone-9 3-methyltransferase: ubiG (Pvag_2086).
6) 2-Polyprenyl-6-methoxyphenol => 2-Methoxy-6-all-trans-polyprenyl-1,4-benzoquinol. 2-Polyprenyl-6-methoxyphenol + Oxygen <=> 2-Methoxy-6-all-trans-polyprenyl-1,4-benzoquinol + H2O (R12658, EC 1.14.13.-). Catalysed by 2-octaprenyl-6-methoxyphenol hydroxylase: ubiH (Pvag_2531).
7) 2-Methoxy-6-all-trans-polyprenyl-1,4-benzoquinol => 5-Methoxy-2-methyl-3-(all-trans-polyprenyl)benzene-1,4-diol. S-Adenosyl-L-methionine + 2-Methoxy-6-all-trans-polyprenyl-1,4-benzoquinol <=> S-Adenosyl-L-homocysteine + 5-Methoxy-2-methyl-3-(all-trans-polyprenyl)benzene-1,4-diol (R09737, EC 2.1.1.201). Catalysed by demethylmenaquinone methyltransferase / 2-methoxy-6-polyprenyl-1,4-benzoquinol methylase: ubiE (Pvag_3430).
8) 5-Methoxy-2-methyl-3-(all-trans-polyprenyl)benzene-1,4-diol => 3-Demethylubiquinol. 5-Methoxy-2-methyl-3-(all-trans-polyprenyl)benzene-1,4-diol + Reduced acceptor + Oxygen <=> 3-Demethylubiquinol + Acceptor + H2O (R12067, EC 1.14.99.60). Catalysed by 3-demethoxyubiquinol 3-hydroxylase: yleB (Pvag_0508).
9) 3-Demethylubiquinol => Ubiquinol. S-Adenosyl-L-methionine + 3-Demethylubiquinol <=> S-Adenosyl-L-homocysteine + Ubiquinol (R12657, EC 2.1.1.64). Catalysed by 2-polyprenyl-6-hydroxyphenyl methylase / 3-demethylubiquinone-9 3-methyltransferase: ubiG.

[Reaction sequence 5]
1) L-Glutamyl-tRNA(Glu) => (S)-4-Amino-5-oxopentanoate. Reaction R04109 (hemA), as in step 2 of reaction sequence 1.
2) (S)-4-Amino-5-oxopentanoate => 5-Aminolevulinate. Reaction R02272 (hemL), as in step 3 of reaction sequence 1.
3) 5-Aminolevulinate => Porphobilinogen. Reaction R00036 (hemB), as in step 4 of reaction sequence 1.
4) Porphobilinogen => Hydroxymethylbilane. Reaction R00084 (hemC), as in step 5 of reaction sequence 1.
5) Hydroxymethylbilane => Uroporphyrinogen III. Reaction R03165 (hemD), as in step 6 of reaction sequence 1.
6) Uroporphyrinogen III => Precorrin 2. 2 S-Adenosyl-L-methionine + Uroporphyrinogen III <=> 2 S-Adenosyl-L-homocysteine + Precorrin 2 (R03194, EC 2.1.1.107). Catalysed by uroporphyrin-III C-methyltransferase / precorrin-2 dehydrogenase / sirohydrochlorin ferrochelatase: cysg1 (Pvag_2450), cysg3 (Pvag_2931); uroporphyrin-III C-methyltransferase: nirE (Pvag_1097); uroporphyrin-III C-methyltransferase: hemX (Pvag_3399).
7) Precorrin 2 => Sirohydrochlorin. Precorrin 2 + NAD+ <=> Sirohydrochlorin + NADH + H+ (R03947, EC 1.3.1.76). Catalysed by uroporphyrin-III C-methyltransferase / precorrin-2 dehydrogenase / sirohydrochlorin ferrochelatase: cysg1, cysg3.
8) Sirohydrochlorin => Siroheme. Siroheme + 2 H+ <=> Fe2+ + Sirohydrochlorin (R02864, EC 4.99.1.4). Catalysed by uroporphyrin-III C-methyltransferase / precorrin-2 dehydrogenase / sirohydrochlorin ferrochelatase: cysg1, cysg3.

[Reaction sequence 6]
1) Chorismate <=> 4-Hydroxybenzoate. Reaction R01302 (ubiC), as in step 1 of reaction sequence 4.
2) 4-Hydroxybenzoate + all-trans-Polyprenyl diphosphate => 4-Hydroxy-3-polyprenylbenzoate. Reaction R05000 (ubiA), as in step 2 of reaction sequence 4.
3) 4-Hydroxy-3-polyprenylbenzoate => 2-Polyprenylphenol. Reaction R04985 (yigC, ubiX, pad), as in step 3 of reaction sequence 4.
4) 2-Polyprenylphenol => 2-Polyprenyl-6-hydroxyphenol. 2-Polyprenylphenol + Prephenate + Acceptor <=> 2-Polyprenyl-6-hydroxyphenol + Phenylpyruvate + CO2 + Reduced acceptor (R13439, EC 1.97.1.15). Catalysed by 2-(all-trans-polyprenyl)phenol 6-hydroxylase (prephenate) UbiU: yhbU (Pvag_3690); 2-(all-trans-polyprenyl)phenol 6-hydroxylase (prephenate) UbiV: yhbV (Pvag_3689).
5) 2-Polyprenyl-6-hydroxyphenol => 2-Polyprenyl-6-methoxyphenol. Reaction R08769 (ubiG), as in step 5 of reaction sequence 4.
6) 2-Polyprenyl-6-methoxyphenol => 2-Methoxy-6-all-trans-polyprenyl-1,4-benzoquinol. 2-Polyprenyl-6-methoxyphenol + Prephenate + Acceptor <=> 2-Methoxy-6-all-trans-polyprenyl-1,4-benzoquinol + Phenylpyruvate + CO2 + Reduced acceptor (R13440, EC 1.97.1.15). Catalysed by 2-(all-trans-polyprenyl)phenol 6-hydroxylase (prephenate) UbiU: yhbU; 2-(all-trans-polyprenyl)phenol 6-hydroxylase (prephenate) UbiV: yhbV.
7) 2-Methoxy-6-all-trans-polyprenyl-1,4-benzoquinol => 5-Methoxy-2-methyl-3-(all-trans-polyprenyl)benzene-1,4-diol. Reaction R09737 (ubiE), as in step 7 of reaction sequence 4.
8) 5-Methoxy-2-methyl-3-(all-trans-polyprenyl)benzene-1,4-diol => 3-Demethylubiquinol. 5-Methoxy-2-methyl-3-(all-trans-polyprenyl)benzene-1,4-diol + Prephenate + Acceptor <=> 3-Demethylubiquinol + Phenylpyruvate + CO2 + Reduced acceptor (R13441, EC 1.97.1.15). Catalysed by 2-(all-trans-polyprenyl)phenol 6-hydroxylase (prephenate) UbiU: yhbU; 2-(all-trans-polyprenyl)phenol 6-hydroxylase (prephenate) UbiV: yhbV.
9) 3-Demethylubiquinol => Ubiquinol. Reaction R12657 (ubiG), as in step 9 of reaction sequence 4.

[Reaction sequence 7 (genes listed for only part of it)]
1) GTP => Formamidopyrimidine nucleoside triphosphate. GTP + H2O <=> Formamidopyrimidine nucleoside triphosphate (R00428, EC 3.5.4.16). Catalysed by GTP cyclohydrolase IA: folE (Pvag_2029).
2) Formamidopyrimidine nucleoside triphosphate => 2,5-Diaminopyrimidine nucleoside triphosphate. Formamidopyrimidine nucleoside triphosphate + H2O <=> 2,5-Diaminopyrimidine nucleoside triphosphate + Formate (R05046, EC 3.5.4.16). Catalysed by GTP cyclohydrolase IA: folE.
3) 2,5-Diaminopyrimidine nucleoside triphosphate <=> 2,5-Diamino-6-(5'-triphosphoryl-3',4'-trihydroxy-2'-oxopentyl)-amino-4-oxopyrimidine (R05048, EC 3.5.4.16). Catalysed by GTP cyclohydrolase IA: folE.
4) 2,5-Diamino-6-(5'-triphosphoryl-3',4'-trihydroxy-2'-oxopentyl)-amino-4-oxopyrimidine => 7,8-Dihydroneopterin 3'-triphosphate. 7,8-Dihydroneopterin 3'-triphosphate + H2O <=> 2,5-Diamino-6-(5'-triphosphoryl-3',4'-trihydroxy-2'-oxopentyl)-amino-4-oxopyrimidine (R04639, EC 3.5.4.16). Catalysed by GTP cyclohydrolase IA: folE.
5) 7,8-Dihydroneopterin 3'-triphosphate => Dihydroneopterin phosphate. 7,8-Dihydroneopterin 3'-triphosphate + H2O <=> Dihydroneopterin phosphate + Diphosphate (R04638, EC 3.6.1.67). Catalysed by dihydroneopterin triphosphate diphosphatase: ntpA (Pvag_1670).
6) Dihydroneopterin phosphate => 7,8-Dihydroneopterin. Reaction R04621. No gene is listed for this step.
7) 7,8-Dihydroneopterin => 6-(Hydroxymethyl)-7,8-dihydropterin. 7,8-Dihydroneopterin <=> Glycolaldehyde + 6-(Hydroxymethyl)-7,8-dihydropterin (R03504, EC 4.1.2.25). Catalysed by 7,8-dihydroneopterin aldolase/epimerase/oxygenase: folB (Pvag_2663).
8) 6-(Hydroxymethyl)-7,8-dihydropterin => 6-Hydroxymethyl-7,8-dihydropterin diphosphate. ATP + 6-(Hydroxymethyl)-7,8-dihydropterin <=> AMP + 6-Hydroxymethyl-7,8-dihydropterin diphosphate (R03503, EC 2.7.6.3). Catalysed by 2-amino-4-hydroxy-6-hydroxymethyldihydropteridine diphosphokinase: folK (Pvag_0180).
9) From the product of step 7: 6-(Hydroxymethyl)-7,8-dihydropterin => Dihydropteroate. 6-(Hydroxymethyl)-7,8-dihydropterin + 4-Aminobenzoate <=> Dihydropteroate + H2O (R03066, EC 2.5.1.15). Catalysed by dihydropteroate synthase: folP (Pvag_3672).
10) From the product of step 8: 6-Hydroxymethyl-7,8-dihydropterin diphosphate => Dihydropteroate. 6-Hydroxymethyl-7,8-dihydropterin diphosphate + 4-Aminobenzoate <=> Diphosphate + Dihydropteroate (R03067, EC 2.5.1.15). Catalysed by dihydropteroate synthase: folP.
11) Dihydropteroate => Dihydrofolate. ATP + Dihydropteroate + L-Glutamate <=> ADP + Orthophosphate + Dihydrofolate (R02237, EC 6.3.2.12, 6.3.2.17). Catalysed by dihydrofolate synthase / folylpolyglutamate synthase: folC (Pvag_2125).
12) Dihydrofolate <=> Tetrahydrofolate. Tetrahydrofolate + NAD+ <=> Dihydrofolate + NADH + H+ (R00936, EC 1.5.1.3). Catalysed by dihydrofolate reductase: folA (Pvag_0087). Alternatively: Tetrahydrofolate + NADP+ <=> Dihydrofolate + NADPH + H+ (R00939, EC 1.5.1.3). Catalysed by dihydrofolate reductase: folA.

[Reaction sequence 8]
1) D-Erythrose 4-phosphate <=> 4-Phospho-D-erythronate. D-Erythrose 4-phosphate + NAD+ + H2O <=> 4-Phospho-D-erythronate + NADH + H+ (R01825, EC 1.2.1.72). Catalysed by D-erythrose 4-phosphate dehydrogenase: epd (Pvag_2546).
2) 4-Phospho-D-erythronate <=> 2-Oxo-3-hydroxy-4-phosphobutanoate. 4-Phospho-D-erythronate + NAD+ <=> 2-Oxo-3-hydroxy-4-phosphobutanoate + NADH + H+ (R04210, EC 1.1.1.290). Catalysed by erythronate-4-phosphate dehydrogenase: pdxB (Pvag_2131).
3) 2-Oxo-3-hydroxy-4-phosphobutanoate <=> O-Phospho-4-hydroxy-L-threonine. O-Phospho-4-hydroxy-L-threonine + 2-Oxoglutarate <=> 2-Oxo-3-hydroxy-4-phosphobutanoate + L-Glutamate (R05085, EC 2.6.1.52). Catalysed by phosphoserine aminotransferase: serC (Pvag_0734).
4) O-Phospho-4-hydroxy-L-threonine => 2-Amino-3-oxo-4-phosphonooxybutyrate. O-Phospho-4-hydroxy-L-threonine + NAD+ <=> 2-Amino-3-oxo-4-phosphonooxybutyrate + NADH + H+ (R05681, EC 1.1.1.262). Catalysed by 4-hydroxythreonine-4-phosphate dehydrogenase: pdxa1 (Pvag_0092).
5) 2-Amino-3-oxo-4-phosphonooxybutyrate => 3-Amino-2-oxopropyl phosphate. 2-Amino-3-oxo-4-phosphonooxybutyrate <=> 3-Amino-2-oxopropyl phosphate + CO2 (R07406, EC 1.1.1.262). Catalysed by 4-hydroxythreonine-4-phosphate dehydrogenase: pdxa1.
6) 3-Amino-2-oxopropyl phosphate => Pyridoxine phosphate. 3-Amino-2-oxopropyl phosphate + 1-Deoxy-D-xylulose 5-phosphate <=> Pyridoxine phosphate + Orthophosphate + 2 H2O (R05838, EC 2.6.99.2). Catalysed by pyridoxine 5-phosphate synthase: pdxJ (Pvag_2312).
7) Pyridoxine phosphate => Pyridoxal phosphate. Pyridoxine phosphate + Oxygen <=> Hydrogen peroxide + Pyridoxal phosphate (R00278, EC 1.4.3.5). Catalysed by pyridoxamine 5'-phosphate oxidase: pdxH (Pvag_1225), Pvag_pPag10131.

[Reaction sequence 9]
1) L-Glutamine => Carbamoyl phosphate. 2 ATP + L-Glutamine + HCO3- + H2O <=> 2 ADP + Orthophosphate + L-Glutamate + Carbamoyl phosphate (R00575, EC 6.3.5.5). Catalysed by carbamoyl-phosphate synthase large subunit: carB (Pvag_0085); carbamoyl-phosphate synthase small subunit: carA (Pvag_0084).
2) Carbamoyl phosphate => N-Carbamoyl-L-aspartate. Carbamoyl phosphate + L-Aspartate <=> Orthophosphate + N-Carbamoyl-L-aspartate (R01397, EC 2.1.3.2). Catalysed by aspartate carbamoyltransferase catalytic subunit: pyrB (Pvag_3712); aspartate carbamoyltransferase regulatory subunit: pyrI (Pvag_3711).
3) N-Carbamoyl-L-aspartate => (S)-Dihydroorotate. (S)-Dihydroorotate + H2O <=> N-Carbamoyl-L-aspartate (R01993, EC 3.5.2.3). Catalysed by dihydroorotase: pyrC (Pvag_0865), dho (Pvag_2747).
4) (S)-Dihydroorotate => Orotate. (S)-Dihydroorotate + Quinone <=> Orotate + Hydroquinone (R01868, EC 1.3.5.2). Catalysed by dihydroorotate dehydrogenase: pyrD (Pvag_0767).
5) Orotate + 5-Phospho-alpha-D-ribose 1-diphosphate => Orotidine 5'-phosphate. Orotidine 5'-phosphate + Diphosphate <=> Orotate + 5-Phospho-alpha-D-ribose 1-diphosphate (R01870, EC 2.4.2.10). Catalysed by orotate phosphoribosyltransferase: pyrE (Pvag_3200).
6) Orotidine 5'-phosphate => UMP. Orotidine 5'-phosphate <=> UMP + CO2 (R00965, EC 4.1.1.23). Catalysed by orotidine-5'-phosphate decarboxylase: pyrF (Pvag_1487).

[Reaction sequence 10]
1) UMP <=> UDP. ATP + UMP <=> ADP + UDP (R00158, EC 2.7.4.22). Catalysed by uridylate kinase: pyrH (Pvag_0204).
2) UDP <=> UTP. ATP + UDP <=> ADP + UTP (R00156, EC 2.7.4.6). Catalysed by nucleoside-diphosphate kinase: ndk (Pvag_2283).
3) UTP => CTP. ATP + UTP + Ammonia <=> ADP + Orthophosphate + CTP (R00571, EC 6.3.4.2). Catalysed by CTP synthase: pyrg3 (Pvag_2459). Alternatively: ATP + UTP + L-Glutamine + H2O <=> ADP + Orthophosphate + CTP + L-Glutamate (R00573, EC 6.3.4.2). Catalysed by CTP synthase: pyrg3.
4) CTP <=> CDP. ATP + CDP <=> ADP + CTP (R00570, EC 2.7.4.6). Catalysed by nucleoside-diphosphate kinase: ndk.

[Reaction sequence 11]
1) L-Aspartate => Iminoaspartate. L-Aspartate + Oxygen <=> Iminoaspartate + Hydrogen peroxide (R00481, EC 1.4.3.16). Catalysed by L-aspartate oxidase: nadB (Pvag_2322).

This pathway is Biosynthesis of cofactors - Pantoea vagans C9-1.
KEGG pathway pva01240
Class: Pathway map
